Shewanella_putrefaciens_CN-32_SEED_model (yw595/SEED): genome-scale metabolic model of Shewanella putrefaciens
File Seed319224.15.xml in the GitHub repository yw595/SEED.

The model has 1267 reactions, 1152 metabolites and 800 genes. Metabolites by compartment: cytosol 969, extracellular 183.

Subsystems (reactions, genes):
- Reactions with no subsystem: 613, 295
- Exchange and demand reactions: 92, 0
- pyrimidine conversions: 31, 18
- Purine conversions: 30, 20
- Fatty Acid Biosynthesis FASII: 27, 13
- Methionine Biosynthesis: 20, 16
- Folate Biosynthesis: 19, 16
- Branched-Chain Amino Acid Biosynthesis: 16, 13
- KDO2-Lipid A biosynthesis: 14, 13
- TCA Cycle: 14, 14
- Heme and Siroheme Biosynthesis: 13, 13
- De Novo Purine Biosynthesis: 12, 13
- NAD and NADP cofactor biosynthesis global: 10, 12
- Leucine Degradation and HMG-CoA Metabolism: 10, 12
- Mevalonate Branch of Isoprenoid Biosynthesis: 9, 7
- Histidine Biosynthesis: 9, 7
- Glutamine, Glutamate, Aspartate and Asparagine Biosynthesis: 9, 13
- Tryptophan synthesis: 9, 7
- Coenzyme A Biosynthesis: 9, 8
- Ubiquinone Biosynthesis: 8, 9
- Isoleucine degradation: 8, 13
- Pterin biosynthesis: 8, 4
- Riboflavin, FMN and FAD metabolism: 8, 8
- Glycerol and Glycerol-3-phosphate Uptake and Utilization: 8, 7
- Valine degradation: 8, 13
- n-Phenylalkanoic acid degradation: 8, 10
- Formaldehyde assimilation: Ribulose monophosphate pathway: 8, 7
- Common Pathway For Synthesis of Aromatic Compounds (DAHP synthase to chorismate): 7, 11
- Pyridoxin (Vitamin B6) Biosynthesis: 7, 9
- Lysine Biosynthesis DAP Pathway: 7, 7
- Menaquinone and Phylloquinone Biosynthesis: 7, 7
- Arginine Biosynthesis: 6, 6
- Arginine and Ornithine Degradation: 6, 6
- Glycolysis and Gluconeogenesis: 6, 8
- Methylcitrate cycle: 6, 5
- Coenzyme B12 biosynthesis: 6, 3
- Inorganic Sulfur Assimilation: 6, 9
- Pyruvate metabolism I: anaplerotic reactions, PEP: 6, 8
- Polyamine Metabolism: 6, 7
- Cobalamin synthesis: 6, 6
- Deoxyribose and Deoxynucleoside Catabolism: 6, 5
- Pentose phosphate pathway: 5, 4
- Sialic Acid Metabolism: 5, 5
- LOS core oligosaccharide biosynthesis: 5, 4
- Thiamin biosynthesis: 5, 3
- Fermentations: Mixed acid: 4, 4
- dTDP-rhamnose synthesis: 4, 7
- Pyruvate metabolism II: acetyl-CoA, acetogenesis from pyruvate: 4, 5
- L-Arabinose utilization: 4, 4
- Proline Synthesis: 4, 5
- Pyruvate Alanine Serine Interconversions: 4, 3
- Biotin biosynthesis: 4, 4
- Histidine Degradation: 4, 4
- Threonine and Homoserine Biosynthesis: 4, 6
- MLST: 4, 3
- Threonine degradation: 3, 3
- Chitin and N-acetylglucosamine utilization: 3, 3
- Inositol catabolism: 3, 3
- Serine Biosynthesis: 3, 4
- Methylglyoxal Metabolism: 3, 3
- Glycine cleavage system: 3, 5
- Fermentations: Lactate: 3, 2
- Proline, 4-hydroxyproline uptake and utilization: 3, 1
- Glycerolipid and Glycerophospholipid Metabolism in Bacteria: 3, 5
- Macromolecule biosynthesis: 3, 101
- Acetyl-CoA fermentation to Butyrate: 2, 3
- Siderophore enterobactin biosynthesis and ferric enterbactin transport: 2, 2
- Aromatic amino acid degradation: 2, 2
- Butanol Biosynthesis: 2, 6
- Isoprenoid Biosynthesis: 2, 1
- Protection from Reactive Oxygen Species: 2, 4
- Phenylalanine and Tyrosine Branches from Chorismate: 2, 1
- Threonine anaerobic catabolism gene cluster: 2, 3
- Glyoxylate bypass: 2, 2
- Methionine Salvage: 2, 1
- Alanine biosynthesis: 2, 2
- Sucrose Metabolism: 2, 2
- D-ribose utilization: 2, 2
- Carotenoids: 2, 2
- Lactose and Galactose Uptake and Utilization: 2, 2
- One-carbon metabolism by tetrahydropterines: 2, 2
- Glutathione synthesis: 2, 4
- Serine-glyoxylate cycle: 2, 3
- Propanediol utilization: 2, 2
- Methicillin resistance in Staphylococci: 1, 1
- Protein Acetylation and Deacetylation in Bacteria: 1, 1
- Biphenyl Degradation: 1, 2
- Di-Inositol-Phosphate biosynthesis: 1, 1
- Calvin-Benson cycle: 1, 1
- Glu-tRNA(Gln) transamidation: 1, 1
- Glycolate, glyoxylate interconversions: 1, 1
- Chorismate Synthesis: 1, 2
- tRNA modification Archaea Henri: 1, 1
- Teichoic and lipoteichoic acids biosynthesis: 1, 1
- Nudix proteins (nucleoside triphosphate hydrolases): 1, 2
- N-linked Glycosylation in Bacteria: 1, 2
- Phenylalanine synthesis: 1, 1
- Catechol branch of beta-ketoadipate pathway: 1, 1
- L-ascorbate utilization (and related gene clusters): 1, 1
- tRNA processing: 1, 9
- Succinate dehydrogenase: 1, 13
- D-galactarate, D-glucarate and D-glycerate catabolism: 1, 1
- Entner-Doudoroff Pathway: 1, 1
- Terminal cytochrome C oxidases: 1, 7
- Glyoxylate Synthesis: 1, 1

Biomass reaction Biomass: 34.7965 H2O + 40.1701 ATP + 0.00556904 NAD + 0.00556904 NADP + 0.00556904 CoA + 0.00556904 FAD + 0.00556904 Pyridoxal phosphate + 0.00556904 S-Adenosyl-L-methionine + 0.256013 L-Glutamate + 0.00556904 Mn2+ + 0.595803 Glycine + 0.00556904 Zn2+ + 0.500058 L-Alanine + 0.209101 GTP + 0.333546 L-Lysine + 0.234679 L-Aspartate + 0.00556904 Sulfate + 0.288275 L-Arginine + 0.129877 CTP + 0.256013 L-Glutamine + 0.209702 L-Serine + 0.00556904 Cu2+ + 0.149341 L-Methionine + 0.140267 UTP + 0.00556904 Ca2+ + 0.0551573 L-Tryptophan + 0.180562 L-Phenylalanine + 0.134251 L-Tyrosine + 0.0889802 L-Cysteine + 0.00556904 Cl- + 0.438657 L-Leucine + 0.0235027 dATP + 0.0926226 L-Histidine + 0.215426 L-Proline + 0.234679 L-Asparagine + 0.00556904 Co2+ + 0.411598 L-Valine + 0.246647 L-Threonine + 0.00556904 Calomide + 0.00556904 K+ + 0.00556904 Riboflavin + 0.00556904 Mg_Mg + 0.00556904 Spermidine + 0.282551 L-Isoleucine + 0.0235027 TTP + 0.0290879 Bactoprenyl diphosphate + 0.00556904 Fe2+ + 0.00556904 fe3 + 0.00556904 ACP + 0.00556904 2-Demethylmenaquinone 8 + 0.0290879 core oligosaccharide lipid A + 0.00556904 Menaquinone 8 + 0.020852 phosphatidylethanolamine dioctadecanoyl + 0.020852 Phosphatidylglycerol dioctadecanoyl + 0.0290879 Peptidoglycan polymer (n subunits) + 0.020852 Diisoheptadecanoylphosphatidylethanolamine + 0.020852 Dianteisoheptadecanoylphosphatidylethanolamine + 0.020852 Diisoheptadecanoylphosphatidylglycerol + 0.020852 Dianteisoheptadecanoylphosphatidylglycerol + Protein biosynthesis + DNA replication + RNA transcription => 40 ADP + 39.9944 Phosphate + 0.602377 PPi + 40 H+ + 0.00556904 Dimethylbenzimidazole + 0.00556904 Cobinamide + Biomass + 0.00556904 apo-ACP + 0.0290879 Peptidoglycan polymer (n-1 subunits)